Metabolic pathways - Stenotrophomonas geniculata (part 2 of 7)
KEGG pathway sgen01100
Organism: Stenotrophomonas geniculata (Prokaryotes > Bacteria > other Gammaproteobacteria > Stenotrophomonas)
Projected from a reference pathway through KEGG orthologs, so not all of it need apply to this organism.

[Valine/isoleucine biosynthesis, pyruvate => valine / 2-oxobutanoate => isoleucine (module M00019, complete in this genome)]
Step 3: 3-Hydroxy-3-methyl-2-oxobutanoic acid => (R)-2,3-Dihydroxy-3-methylbutanoate. (R)-2,3-Dihydroxy-3-methylbutanoate + NADP+ <=> 3-Hydroxy-3-methyl-2-oxobutanoic acid + NADPH + H+ (R04440, EC 1.1.1.86). Catalysed by ketol-acid reductoisomerase: ilvC.
* Alternative to steps 2-3: (S)-2-Acetolactate => (R)-2,3-Dihydroxy-3-methylbutanoate. (R)-2,3-Dihydroxy-3-methylbutanoate + NADP+ <=> (S)-2-Acetolactate + NADPH + H+ (R04439, EC 1.1.1.86). Catalysed by ketol-acid reductoisomerase: ilvC.
Step 4: (R)-2,3-Dihydroxy-3-methylbutanoate <=> 3-Methyl-2-oxobutanoic acid. (R)-2,3-Dihydroxy-3-methylbutanoate <=> 3-Methyl-2-oxobutanoic acid + H2O (R04441, EC 4.2.1.9). Catalysed by dihydroxy-acid dehydratase: ilvD (RKE57_20095).
Step 5: 3-Methyl-2-oxobutanoic acid <=> L-Valine. L-Valine + 2-Oxoglutarate <=> 3-Methyl-2-oxobutanoic acid + L-Glutamate (R01214, EC 2.6.1.42). Catalysed by branched-chain amino acid aminotransferase: RKE57_03435.
Step 6: New starting compound: 2-Oxobutanoate <=> (S)-2-Aceto-2-hydroxybutanoate. Pyruvate + 2-Oxobutanoate <=> (S)-2-Aceto-2-hydroxybutanoate + CO2 (R08648, EC 2.2.1.6). Catalysed by acetolactate synthase I/II/III large subunit: RKE57_09695, ilvG; acetolactate synthase II small subunit: RKE57_17365.
Step 7: (S)-2-Aceto-2-hydroxybutanoate <=> (R)-3-Hydroxy-3-methyl-2-oxopentanoate (R05069, EC 1.1.1.86). Catalysed by ketol-acid reductoisomerase: ilvC.
Step 8: (R)-3-Hydroxy-3-methyl-2-oxopentanoate => (R)-2,3-Dihydroxy-3-methylpentanoate. (R)-2,3-Dihydroxy-3-methylpentanoate + NADP+ <=> (R)-3-Hydroxy-3-methyl-2-oxopentanoate + NADPH + H+ (R05068, EC 1.1.1.86). Catalysed by ketol-acid reductoisomerase: ilvC.
Step 9: (R)-2,3-Dihydroxy-3-methylpentanoate <=> (S)-3-Methyl-2-oxopentanoic acid. (R)-2,3-Dihydroxy-3-methylpentanoate <=> (S)-3-Methyl-2-oxopentanoic acid + H2O (R05070, EC 4.2.1.9). Catalysed by dihydroxy-acid dehydratase: ilvD.
Step 10: (S)-3-Methyl-2-oxopentanoic acid <=> L-Isoleucine. L-Isoleucine + 2-Oxoglutarate <=> (S)-3-Methyl-2-oxopentanoic acid + L-Glutamate (R02199, EC 2.6.1.42). Catalysed by branched-chain amino acid aminotransferase: RKE57_03435.

[Heme biosynthesis, plants and bacteria, glutamate => heme (module M00121, complete in this genome)]
Step 1: L-Glutamate <=> L-Glutamyl-tRNA(Glu). tRNA(Glu) + L-Glutamate + ATP <=> L-Glutamyl-tRNA(Glu) + Diphosphate + AMP (R05578, EC 6.1.1.17). Catalysed by glutamyl-tRNA synthetase: gltX (RKE57_06460).
Step 2: L-Glutamyl-tRNA(Glu) <=> (S)-4-Amino-5-oxopentanoate. L-Glutamyl-tRNA(Glu) + NADPH + H+ <=> (S)-4-Amino-5-oxopentanoate + tRNA(Glu) + NADP+ (R04109, EC 1.2.1.70). Catalysed by glutamyl-tRNA reductase: hemA (RKE57_03500).
Step 3: (S)-4-Amino-5-oxopentanoate <=> 5-Aminolevulinate. 5-Aminolevulinate <=> (S)-4-Amino-5-oxopentanoate (R02272, EC 5.4.3.8). Catalysed by glutamate-1-semialdehyde 2,1-aminomutase: hemL (RKE57_17155).
Step 4: 5-Aminolevulinate <=> Porphobilinogen. 2 5-Aminolevulinate <=> Porphobilinogen + 2 H2O (R00036, EC 4.2.1.24). Catalysed by porphobilinogen synthase: hemB (RKE57_20130).
Step 5: Porphobilinogen <=> Hydroxymethylbilane. 4 Porphobilinogen + H2O <=> Hydroxymethylbilane + 4 Ammonia (R00084, EC 2.5.1.61). Catalysed by hydroxymethylbilane synthase: hemC (RKE57_18390).
Step 6: Hydroxymethylbilane <=> Uroporphyrinogen III. Hydroxymethylbilane <=> Uroporphyrinogen III + H2O (R03165, EC 4.2.1.75). Catalysed by uroporphyrinogen-III synthase: RKE57_00450.
Step 7: Uroporphyrinogen III <=> Coproporphyrinogen III. Uroporphyrinogen III <=> Coproporphyrinogen III + 4 CO2 (R03197, EC 4.1.1.37). Catalysed by uroporphyrinogen decarboxylase: hemE (RKE57_15795).
Step 8: Coproporphyrinogen III <=> Protoporphyrinogen IX. Coproporphyrinogen III + Oxygen <=> Protoporphyrinogen IX + 2 CO2 + 2 H2O (R03220, EC 1.3.3.3). Catalysed by coproporphyrinogen III oxidase: hemF (RKE57_20545). Alternatively: Coproporphyrinogen III + 2 S-Adenosyl-L-methionine <=> Protoporphyrinogen IX + 2 CO2 + 2 L-Methionine + 2 5'-Deoxyadenosine (R06895, EC 1.3.98.3). Catalysed by oxygen-independent coproporphyrinogen III oxidase: hemN (RKE57_07670), RKE57_11885.
Step 9: Protoporphyrinogen IX <=> Protoporphyrin. Protoporphyrinogen IX + 3 Acceptor <=> Protoporphyrin + 3 Reduced acceptor (R12605, EC 1.3.99.-). Catalysed by protoporphyrinogen IX oxidase: RKE57_06675.
Step 10: Protoporphyrin <=> Heme. Protoporphyrin + Fe2+ <=> Heme + 2 H+ (R00310, EC 4.98.1.1). Catalysed by protoporphyrin/coproporphyrin ferrochelatase: hemH (RKE57_20825).

[Histidine biosynthesis, PRPP => histidine (module M00026, complete in this genome)]
Step 1: 5-Phospho-alpha-D-ribose 1-diphosphate <=> 1-(5-Phospho-D-ribosyl)-ATP. 1-(5-Phospho-D-ribosyl)-ATP + Diphosphate <=> ATP + 5-Phospho-alpha-D-ribose 1-diphosphate (R01071, EC 2.4.2.17). Catalysed by ATP phosphoribosyltransferase: hisG (RKE57_09345).
Step 2: 1-(5-Phospho-D-ribosyl)-ATP <=> Phosphoribosyl-AMP. 1-(5-Phospho-D-ribosyl)-ATP + H2O <=> Phosphoribosyl-AMP + Diphosphate (R04035, EC 3.6.1.31). Catalysed by phosphoribosyl-AMP cyclohydrolase / phosphoribosyl-ATP pyrophosphohydrolase: hisIE (RKE57_09380).
Step 3: Phosphoribosyl-AMP <=> 5-(5-Phospho-D-ribosylaminoformimino)-1-(5-phosphoribosyl)-imidazole-4-carboxamide. Phosphoribosyl-AMP + H2O <=> 5-(5-Phospho-D-ribosylaminoformimino)-1-(5-phosphoribosyl)-imidazole-4-carboxamide (R04037, EC 3.5.4.19). Catalysed by phosphoribosyl-AMP cyclohydrolase / phosphoribosyl-ATP pyrophosphohydrolase: hisIE.
Step 4: 5-(5-Phospho-D-ribosylaminoformimino)-1-(5-phosphoribosyl)-imidazole-4-carboxamide <=> N-(5'-Phospho-D-1'-ribulosylformimino)-5-amino-1-(5''-phospho-D-ribosyl)-4-imidazolecarboxamide (R04640, EC 5.3.1.16). Catalysed by phosphoribosylformimino-5-aminoimidazole carboxamide ribotide isomerase: hisA (RKE57_09370).
Step 5: N-(5'-Phospho-D-1'-ribulosylformimino)-5-amino-1-(5''-phospho-D-ribosyl)-4-imidazolecarboxamide <=> D-erythro-1-(Imidazol-4-yl)glycerol 3-phosphate. N-(5'-Phospho-D-1'-ribulosylformimino)-5-amino-1-(5''-phospho-D-ribosyl)-4-imidazolecarboxamide + L-Glutamine <=> D-erythro-1-(Imidazol-4-yl)glycerol 3-phosphate + 1-(5'-Phosphoribosyl)-5-amino-4-imidazolecarboxamide + L-Glutamate (R04558, EC 4.3.2.10). Catalysed by imidazole glycerol-phosphate synthase subunit HisF: hisF (RKE57_09375); imidazole glycerol-phosphate synthase subunit HisH: hisH (RKE57_09365).
Step 6: D-erythro-1-(Imidazol-4-yl)glycerol 3-phosphate <=> 3-(Imidazol-4-yl)-2-oxopropyl phosphate. D-erythro-1-(Imidazol-4-yl)glycerol 3-phosphate <=> 3-(Imidazol-4-yl)-2-oxopropyl phosphate + H2O (R03457, EC 4.2.1.19). Catalysed by imidazoleglycerol-phosphate dehydratase / histidinol-phosphatase: hisB (RKE57_09360).
Step 7: 3-(Imidazol-4-yl)-2-oxopropyl phosphate <=> L-Histidinol phosphate. L-Histidinol phosphate + 2-Oxoglutarate <=> 3-(Imidazol-4-yl)-2-oxopropyl phosphate + L-Glutamate (R03243, EC 2.6.1.9). Catalysed by histidinol-phosphate aminotransferase: hisC (RKE57_09355), RKE57_13530.
Step 8: L-Histidinol phosphate <=> L-Histidinol. L-Histidinol phosphate + H2O <=> L-Histidinol + Orthophosphate (R03013, EC 3.1.3.15). Catalysed by imidazoleglycerol-phosphate dehydratase / histidinol-phosphatase: hisB.
Step 9: L-Histidinol <=> L-Histidinal. L-Histidinol + NAD+ <=> L-Histidinal + NADH + H+ (R03012, EC 1.1.1.23). Catalysed by histidinol dehydrogenase: hisD (RKE57_09350).
Step 10: L-Histidinal <=> L-Histidine. L-Histidinal + H2O + NAD+ <=> L-Histidine + NADH + H+ (R01163, EC 1.1.1.23). Catalysed by histidinol dehydrogenase: hisD.

[Glycolysis (Embden-Meyerhof pathway), glucose => pyruvate (module M00001, complete in this genome)]
Step 1: alpha-D-Glucose <=> alpha-D-Glucose 6-phosphate. ATP + alpha-D-Glucose <=> ADP + alpha-D-Glucose 6-phosphate (R01786, EC 2.7.1.2). Catalysed by glucokinase: glk (RKE57_08215), RKE57_09395, RKE57_17865.
Step 2: alpha-D-Glucose 6-phosphate <=> D-Fructose 6-phosphate. Reaction R13199 (pgi), as in step 9 of module M00004.
Step 3: D-Fructose 6-phosphate <=> D-Fructose 1,6-bisphosphate. ATP + D-Fructose 6-phosphate <=> ADP + D-Fructose 1,6-bisphosphate (R00756, EC 2.7.1.11). Catalysed by ATP-dependent phosphofructokinase / diphosphate-dependent phosphofructokinase: RKE57_17235.
Step 4: D-Fructose 1,6-bisphosphate <=> Glycerone phosphate + D-Glyceraldehyde 3-phosphate (R01068, EC 4.1.2.13). Catalysed by fructose-bisphosphate aldolase, class I: RKE57_16775.
Step 5: Glycerone phosphate <=> D-Glyceraldehyde 3-phosphate. D-Glyceraldehyde 3-phosphate <=> Glycerone phosphate (R01015, EC 5.3.1.1). Catalysed by triosephosphate isomerase (TIM): tpiA (RKE57_14820).
Step 6: D-Glyceraldehyde 3-phosphate <=> 3-Phospho-D-glyceroyl phosphate. D-Glyceraldehyde 3-phosphate + Orthophosphate + NAD+ <=> 3-Phospho-D-glyceroyl phosphate + NADH + H+ (R01061, EC 1.2.1.12). Catalysed by glyceraldehyde 3-phosphate dehydrogenase (phosphorylating): gap (RKE57_16805).
Step 7: 3-Phospho-D-glyceroyl phosphate <=> 3-Phospho-D-glycerate. ATP + 3-Phospho-D-glycerate <=> ADP + 3-Phospho-D-glyceroyl phosphate (R01512, EC 2.7.2.3). Catalysed by phosphoglycerate kinase: RKE57_16790.
Step 8: 3-Phospho-D-glycerate <=> 2-Phospho-D-glycerate. 2-Phospho-D-glycerate <=> 3-Phospho-D-glycerate (R01518, EC 5.4.2.11). Catalysed by 2,3-bisphosphoglycerate-dependent phosphoglycerate mutase: gpmA (RKE57_06400).
Step 9: 2-Phospho-D-glycerate <=> Phosphoenolpyruvate. 2-Phospho-D-glycerate <=> Phosphoenolpyruvate + H2O (R00658, EC 4.2.1.11). Catalysed by enolase 1/2/3: eno (RKE57_07790).
Step 10: Phosphoenolpyruvate <=> Pyruvate. ATP + Pyruvate <=> ADP + Phosphoenolpyruvate (R00200, EC 2.7.1.40). Catalysed by pyruvate kinase: pyk (RKE57_16780).

[Lysine biosynthesis, succinyl-DAP pathway, aspartate => lysine (module M00016, complete in this genome)]
Step 1: L-Aspartate <=> 4-Phospho-L-aspartate. ATP + L-Aspartate <=> ADP + 4-Phospho-L-aspartate (R00480, EC 2.7.2.4). Catalysed by bifunctional aspartokinase / homoserine dehydrogenase 1: thrA (RKE57_09310); bifunctional diaminopimelate decarboxylase / aspartate kinase: RKE57_05045.
Step 2: 4-Phospho-L-aspartate <=> L-Aspartate 4-semialdehyde. L-Aspartate 4-semialdehyde + Orthophosphate + NADP+ <=> 4-Phospho-L-aspartate + NADPH + H+ (R02291, EC 1.2.1.11). Catalysed by aspartate-semialdehyde dehydrogenase: RKE57_14905.
Step 3: L-Aspartate 4-semialdehyde <=> (2S,4S)-4-Hydroxy-2,3,4,5-tetrahydrodipicolinate. L-Aspartate 4-semialdehyde + Pyruvate <=> (2S,4S)-4-Hydroxy-2,3,4,5-tetrahydrodipicolinate + H2O (R10147, EC 4.3.3.7). Catalysed by 4-hydroxy-tetrahydrodipicolinate synthase: dapA (RKE57_08105), RKE57_09205.
Step 4: (2S,4S)-4-Hydroxy-2,3,4,5-tetrahydrodipicolinate <=> 2,3,4,5-Tetrahydrodipicolinate. 2,3,4,5-Tetrahydrodipicolinate + NAD+ + H2O <=> (2S,4S)-4-Hydroxy-2,3,4,5-tetrahydrodipicolinate + NADH + H+ (R04198, EC 1.17.1.8). Catalysed by 4-hydroxy-tetrahydrodipicolinate reductase: RKE57_09610. Alternatively: 2,3,4,5-Tetrahydrodipicolinate + NADP+ + H2O <=> (2S,4S)-4-Hydroxy-2,3,4,5-tetrahydrodipicolinate + NADPH + H+ (R04199, EC 1.17.1.8). Catalysed by 4-hydroxy-tetrahydrodipicolinate reductase: RKE57_09610.
Step 5: 2,3,4,5-Tetrahydrodipicolinate <=> N-Succinyl-2-L-amino-6-oxoheptanedioate. Succinyl-CoA + 2,3,4,5-Tetrahydrodipicolinate + H2O <=> CoA + N-Succinyl-2-L-amino-6-oxoheptanedioate (R04365, EC 2.3.1.117). Catalysed by 2,3,4,5-tetrahydropyridine-2,6-dicarboxylate N-succinyltransferase: dapD (RKE57_06810).
Step 6: N-Succinyl-2-L-amino-6-oxoheptanedioate <=> N-Succinyl-LL-2,6-diaminoheptanedioate. N-Succinyl-LL-2,6-diaminoheptanedioate + 2-Oxoglutarate <=> N-Succinyl-2-L-amino-6-oxoheptanedioate + L-Glutamate (R04475, EC 2.6.1.17). Catalysed by acetylornithine/N-succinyldiaminopimelate aminotransferase: RKE57_17170.
Step 7: N-Succinyl-LL-2,6-diaminoheptanedioate <=> LL-2,6-Diaminoheptanedioate. N-Succinyl-LL-2,6-diaminoheptanedioate + H2O <=> Succinate + LL-2,6-Diaminoheptanedioate (R02734, EC 3.5.1.18). Catalysed by succinyl-diaminopimelate desuccinylase: dapE (RKE57_06825).
Step 8: LL-2,6-Diaminoheptanedioate <=> meso-2,6-Diaminoheptanedioate (R02735, EC 5.1.1.7). Catalysed by diaminopimelate epimerase: dapF (RKE57_18120).
Step 9: meso-2,6-Diaminoheptanedioate <=> L-Lysine. meso-2,6-Diaminoheptanedioate <=> L-Lysine + CO2 (R00451, EC 4.1.1.20). Catalysed by bifunctional diaminopimelate decarboxylase / aspartate kinase: RKE57_05045.

[Methylcitrate cycle (module M00982, complete in this genome)]
Step 1: Oxaloacetate + Propanoyl-CoA <=> 2-Methylcitrate. 2-Methylcitrate + CoA <=> Propanoyl-CoA + Oxaloacetate + H2O (R00931, EC 2.3.3.5). Catalysed by 2-methylcitrate synthase: prpC.
Step 2: 2-Methylcitrate <=> 2-Methyl-trans-aconitate. 2-Methylcitrate <=> 2-Methyl-trans-aconitate + H2O (R11263, EC 4.2.1.117). Catalysed by 2-methylcitrate dehydratase (2-methyl-trans-aconitate forming): acnD (RKE57_15745).
Step 3: 2-Methyl-trans-aconitate <=> (Z)-But-2-ene-1,2,3-tricarboxylate (R11264, EC 5.3.3.-). Catalysed by 2-methylaconitate isomerase: prpF (RKE57_15730).
* Alternative to steps 2-3: 2-Methylcitrate <=> (Z)-But-2-ene-1,2,3-tricarboxylate. 2-Methylcitrate <=> (Z)-But-2-ene-1,2,3-tricarboxylate + H2O (R04424, EC 4.2.1.79). Catalysed by 2-methylcitrate dehydratase: RKE57_15725.
Step 4: (Z)-But-2-ene-1,2,3-tricarboxylate <=> (2S,3R)-3-Hydroxybutane-1,2,3-tricarboxylate. (2S,3R)-3-Hydroxybutane-1,2,3-tricarboxylate <=> (Z)-But-2-ene-1,2,3-tricarboxylate + H2O (R04425, EC 4.2.1.99). Catalysed by aconitate hydratase 2 / 2-methylisocitrate dehydratase: acnB; aconitate hydratase A / 2-methylisocitrate dehydratase: acnA.
Step 5: (2S,3R)-3-Hydroxybutane-1,2,3-tricarboxylate <=> Succinate. (2S,3R)-3-Hydroxybutane-1,2,3-tricarboxylate <=> Pyruvate + Succinate (R00409, EC 4.1.3.30). Catalysed by isocitrate/methylisocitrate lyase: aceA (RKE57_00745); methylisocitrate lyase: prpB (RKE57_15755).
Step 6: Succinate <=> Fumarate. Reaction R02164 (sdhA, RKE57_08255, sdhC, sdhD), as in step 8 of module M00009.
Step 7: Fumarate <=> (S)-Malate. Reaction R01082 (RKE57_13895, RKE57_13745), as in step 9 of module M00009.
Step 8: (S)-Malate <=> Oxaloacetate. Reaction R00342 (RKE57_03820), as in step 10 of module M00009. Alternatively: Reaction R00361 (mqo), as in step 10 of module M00009.

[Riboflavin biosynthesis, plants and bacteria, GTP => riboflavin/FMN/FAD (module M00125, complete in this genome)]
Step 1: GTP <=> 2,5-Diamino-6-(5-phospho-D-ribosylamino)pyrimidin-4(3H)-one. GTP + 4 H2O <=> Formate + 2,5-Diamino-6-(5-phospho-D-ribosylamino)pyrimidin-4(3H)-one + 2 Orthophosphate (R00425, EC 3.5.4.25). Catalysed by GTP cyclohydrolase II: ribA (RKE57_18590); 3,4-dihydroxy 2-butanone 4-phosphate synthase / GTP cyclohydrolase II: ribB (RKE57_02745).
Step 2: 2,5-Diamino-6-(5-phospho-D-ribosylamino)pyrimidin-4(3H)-one <=> 5-Amino-6-(5'-phosphoribosylamino)uracil. 2,5-Diamino-6-(5-phospho-D-ribosylamino)pyrimidin-4(3H)-one + H2O <=> 5-Amino-6-(5'-phosphoribosylamino)uracil + Ammonia (R03459, EC 3.5.4.26). Catalysed by diaminohydroxyphosphoribosylaminopyrimidine deaminase / 5-amino-6-(5-phosphoribosylamino)uracil reductase: ribD (RKE57_02725).
Step 3: 5-Amino-6-(5'-phosphoribosylamino)uracil <=> 5-Amino-6-(5'-phospho-D-ribitylamino)uracil. 5-Amino-6-(5'-phospho-D-ribitylamino)uracil + NADP+ <=> 5-Amino-6-(5'-phosphoribosylamino)uracil + NADPH + H+ (R03458, EC 1.1.1.193). Catalysed by diaminohydroxyphosphoribosylaminopyrimidine deaminase / 5-amino-6-(5-phosphoribosylamino)uracil reductase: ribD.
Step 4: 5-Amino-6-(5'-phospho-D-ribitylamino)uracil <=> 5-Amino-6-(1-D-ribitylamino)uracil. 5-Amino-6-(5'-phospho-D-ribitylamino)uracil + H2O <=> 5-Amino-6-(1-D-ribitylamino)uracil + Orthophosphate (R07280, EC 3.1.3.104). Catalysed by FMN hydrolase / 5-amino-6-(5-phospho-D-ribitylamino)uracil phosphatase: RKE57_01145.
Step 5: New starting compound: D-Ribulose 5-phosphate <=> L-3,4-Dihydroxybutan-2-one 4-phosphate. D-Ribulose 5-phosphate <=> L-3,4-Dihydroxybutan-2-one 4-phosphate + Formate (R07281, EC 4.1.99.12). Catalysed by 3,4-dihydroxy 2-butanone 4-phosphate synthase / GTP cyclohydrolase II: ribB.
Step 6: 5-Amino-6-(1-D-ribitylamino)uracil + L-3,4-Dihydroxybutan-2-one 4-phosphate <=> 6,7-Dimethyl-8-(D-ribityl)lumazine. 5-Amino-6-(1-D-ribitylamino)uracil + L-3,4-Dihydroxybutan-2-one 4-phosphate <=> 6,7-Dimethyl-8-(D-ribityl)lumazine + 2 H2O + Orthophosphate (R04457, EC 2.5.1.78). Catalysed by 6,7-dimethyl-8-ribityllumazine synthase: ribH (RKE57_02750).
Step 7: 6,7-Dimethyl-8-(D-ribityl)lumazine <=> Riboflavin. 2 6,7-Dimethyl-8-(D-ribityl)lumazine <=> Riboflavin + 5-Amino-6-(1-D-ribitylamino)uracil (R00066, EC 2.5.1.9). Catalysed by riboflavin synthase: RKE57_02740.
Step 8: Riboflavin <=> FMN. ATP + Riboflavin <=> ADP + FMN (R00549, EC 2.7.1.26). Catalysed by riboflavin kinase / FMN adenylyltransferase: RKE57_05595.
Step 9: FMN <=> FAD. ATP + FMN <=> Diphosphate + FAD (R00161, EC 2.7.7.2). Catalysed by riboflavin kinase / FMN adenylyltransferase: RKE57_05595.

[Methionine salvage pathway (module M00034, complete in this genome)]
Step 1: L-Methionine <=> S-Adenosyl-L-methionine. Orthophosphate + Diphosphate + S-Adenosyl-L-methionine <=> ATP + L-Methionine + H2O (R00177, EC 2.5.1.6). Catalysed by S-adenosylmethionine synthetase: metK (RKE57_03050).
Step 2: S-Adenosyl-L-methionine <=> S-Adenosylmethioninamine. S-Adenosyl-L-methionine + H+ <=> S-Adenosylmethioninamine + CO2 (R00178, EC 4.1.1.50). Catalysed by S-adenosylmethionine decarboxylase: speD (RKE57_19270).
Step 3: S-Adenosylmethioninamine <=> 5'-Methylthioadenosine. S-Adenosylmethioninamine + Putrescine <=> 5'-Methylthioadenosine + Spermidine (R01920, EC 2.5.1.16). Catalysed by spermidine synthase: speE (RKE57_19550).
Step 4: 5'-Methylthioadenosine <=> 5-Methylthio-D-ribose. Reaction R01401. No gene is listed for this step.
Step 5: 5-Methylthio-D-ribose <=> S-Methyl-5-thio-D-ribose 1-phosphate. Reaction R04143. No gene is listed for this step.
* Alternative to steps 4-5: 5'-Methylthioadenosine <=> S-Methyl-5-thio-D-ribose 1-phosphate. 5'-Methylthioadenosine + Orthophosphate <=> Adenine + S-Methyl-5-thio-D-ribose 1-phosphate (R01402, EC 2.4.2.28). Catalysed by purine-nucleoside/S-methyl-5'-thioadenosine phosphorylase / adenosine deaminase: pgeF (RKE57_16480).
Step 6: S-Methyl-5-thio-D-ribose 1-phosphate <=> S-Methyl-5-thio-D-ribulose 1-phosphate (R04420, EC 5.3.1.23). Catalysed by methylthioribose-1-phosphate isomerase: mtnA (RKE57_13505).
Step 7: S-Methyl-5-thio-D-ribulose 1-phosphate <=> 2,3-Diketo-5-methylthiopentyl-1-phosphate. S-Methyl-5-thio-D-ribulose 1-phosphate <=> 2,3-Diketo-5-methylthiopentyl-1-phosphate + H2O (R07392, EC 4.2.1.109). Catalysed by methylthioribulose-1-phosphate dehydratase: RKE57_09480.
Step 8: 2,3-Diketo-5-methylthiopentyl-1-phosphate <=> 2-Hydroxy-3-keto-5-methylthiopentenyl-1-phosphate. Reaction R07393. No gene is listed for this step.
Step 9: 2-Hydroxy-3-keto-5-methylthiopentenyl-1-phosphate <=> 1,2-Dihydroxy-5-(methylthio)pent-1-en-3-one. Reaction R07394. No gene is listed for this step.
* Alternative to steps 8-9: 2,3-Diketo-5-methylthiopentyl-1-phosphate <=> 1,2-Dihydroxy-5-(methylthio)pent-1-en-3-one. 2,3-Diketo-5-methylthiopentyl-1-phosphate + H2O <=> 1,2-Dihydroxy-5-(methylthio)pent-1-en-3-one + Orthophosphate (R07395, EC 3.1.3.77). Catalysed by enolase-phosphatase E1: mtnC (RKE57_09470).
Step 10: 1,2-Dihydroxy-5-(methylthio)pent-1-en-3-one <=> 4-Methylthio-2-oxobutanoic acid. 1,2-Dihydroxy-5-(methylthio)pent-1-en-3-one + Oxygen <=> 4-Methylthio-2-oxobutanoic acid + Formate (R07364, EC 1.13.11.54). Catalysed by 1,2-dihydroxy-3-keto-5-methylthiopentene dioxygenase: RKE57_09475.
Step 11: 4-Methylthio-2-oxobutanoic acid <=> L-Methionine. 4-Methylthio-2-oxobutanoic acid + L-Glutamate <=> L-Methionine + 2-Oxoglutarate (R07396, EC 2.6.1.57). Catalysed by aromatic-amino-acid transaminase: RKE57_21250.

[Leucine degradation, leucine => acetoacetate + acetyl-CoA (module M00036, complete in this genome)]
Step 1: L-Leucine <=> 4-Methyl-2-oxopentanoate. L-Leucine + 2-Oxoglutarate <=> 4-Methyl-2-oxopentanoate + L-Glutamate (R01090, EC 2.6.1.42). Catalysed by branched-chain amino acid aminotransferase: RKE57_03435.
Step 2: 4-Methyl-2-oxopentanoate + Enzyme N6-(lipoyl)lysine => [Dihydrolipoyllysine-residue (2-methylpropanoyl)transferase] S-(3-methylbutanoyl)dihydrolipoyllysine. 4-Methyl-2-oxopentanoate + Thiamin diphosphate <=> 3-Methyl-1-hydroxybutyl-ThPP + CO2 (R07601, EC 1.2.4.4). Catalysed by 2-oxoisovalerate dehydrogenase E1 component subunit alpha: pdhA (RKE57_19435); 2-oxoisovalerate dehydrogenase E1 component subunit beta: RKE57_19440; 2-oxoisovalerate dehydrogenase E1 component: RKE57_13815. Then: 3-Methyl-1-hydroxybutyl-ThPP + Enzyme N6-(lipoyl)lysine <=> [Dihydrolipoyllysine-residue (2-methylpropanoyl)transferase] S-(3-methylbutanoyl)dihydrolipoyllysine + Thiamin diphosphate (R07602, EC 1.2.4.4). Catalysed by 2-oxoisovalerate dehydrogenase E1 component subunit alpha: pdhA; 2-oxoisovalerate dehydrogenase E1 component subunit beta: RKE57_19440; 2-oxoisovalerate dehydrogenase E1 component: RKE57_13815.
Step 3: [Dihydrolipoyllysine-residue (2-methylpropanoyl)transferase] S-(3-methylbutanoyl)dihydrolipoyllysine <=> 3-Methylbutanoyl-CoA + Enzyme N6-(dihydrolipoyl)lysine. 3-Methylbutanoyl-CoA + Enzyme N6-(dihydrolipoyl)lysine <=> CoA + [Dihydrolipoyllysine-residue (2-methylpropanoyl)transferase] S-(3-methylbutanoyl)dihydrolipoyllysine (R04097, EC 2.3.1.168). Catalysed by 2-oxoisovalerate dehydrogenase E2 component (dihydrolipoyl transacylase): RKE57_19450.
Step 4: Enzyme N6-(dihydrolipoyl)lysine <=> Enzyme N6-(lipoyl)lysine. Reaction R07618 (RKE57_05905, lpdA), as in step 6 of module M00009.
Step 5: From the product of step 3: 3-Methylbutanoyl-CoA <=> 3-Methylcrotonyl-CoA. 3-Methylbutanoyl-CoA + FAD <=> 3-Methylcrotonyl-CoA + FADH2 (R04095, EC 1.3.8.4). Catalysed by isovaleryl-CoA dehydrogenase: RKE57_00780.
Step 6: 3-Methylcrotonyl-CoA <=> 3-Methylglutaconyl-CoA. ATP + 3-Methylcrotonyl-CoA + HCO3- <=> ADP + Orthophosphate + 3-Methylglutaconyl-CoA (R04138, EC 6.4.1.4). Catalysed by 3-methylcrotonyl-CoA carboxylase alpha subunit: RKE57_00770; 3-methylcrotonyl-CoA carboxylase beta subunit: RKE57_00775.
Step 7: 3-Methylglutaconyl-CoA <=> (S)-3-Hydroxy-3-methylglutaryl-CoA. (S)-3-Hydroxy-3-methylglutaryl-CoA <=> 3-Methylglutaconyl-CoA + H2O (R02085, EC 4.2.1.18). Catalysed by methylglutaconyl-CoA hydratase: RKE57_09570.
Step 8: (S)-3-Hydroxy-3-methylglutaryl-CoA <=> Acetoacetate. (S)-3-Hydroxy-3-methylglutaryl-CoA <=> Acetyl-CoA + Acetoacetate (R01360, EC 4.1.3.4). Catalysed by hydroxymethylglutaryl-CoA lyase: RKE57_09560.

[Deoxyribonucleotide biosynthesis, ADP/GDP/CDP/UDP => dATP/dGTP/dCTP/dUTP (module M00053, complete in this genome)]
Step 1: ADP <=> dADP. dADP + Thioredoxin disulfide + H2O <=> Thioredoxin + ADP (R02017, EC 1.17.4.1). Catalysed by ribonucleoside-diphosphate reductase alpha chain: RKE57_00820, RKE57_12210; ribonucleoside-diphosphate reductase beta chain: RKE57_00825, RKE57_12205.
Step 2: dADP <=> dATP. ATP + dADP <=> ADP + dATP (R01137, EC 2.7.4.6). Catalysed by nucleoside-diphosphate kinase: ndk (RKE57_08845).
Step 3: New starting compound: GDP <=> dGDP. dGDP + Thioredoxin disulfide + H2O <=> GDP + Thioredoxin (R02019, EC 1.17.4.1). Catalysed by ribonucleoside-diphosphate reductase alpha chain: RKE57_00820, RKE57_12210; ribonucleoside-diphosphate reductase beta chain: RKE57_00825, RKE57_12205.
Step 4: dGDP <=> dGTP. ATP + dGDP <=> ADP + dGTP (R01857, EC 2.7.4.6). Catalysed by nucleoside-diphosphate kinase: ndk.
Step 5: New starting compound: CDP <=> dCDP. dCDP + Thioredoxin disulfide + H2O <=> Thioredoxin + CDP (R02024, EC 1.17.4.1). Catalysed by ribonucleoside-diphosphate reductase alpha chain: RKE57_00820, RKE57_12210; ribonucleoside-diphosphate reductase beta chain: RKE57_00825, RKE57_12205.
Step 6: dCDP <=> dCTP. ATP + dCDP <=> ADP + dCTP (R02326, EC 2.7.4.6). Catalysed by nucleoside-diphosphate kinase: ndk.
Step 7: New starting compound: UDP <=> dUDP. dUDP + Thioredoxin disulfide + H2O <=> Thioredoxin + UDP (R02018, EC 1.17.4.1). Catalysed by ribonucleoside-diphosphate reductase alpha chain: RKE57_00820, RKE57_12210; ribonucleoside-diphosphate reductase beta chain: RKE57_00825, RKE57_12205.
Step 8: dUDP <=> dUTP. ATP + dUDP <=> ADP + dUTP (R02331, EC 2.7.4.6). Catalysed by nucleoside-diphosphate kinase: ndk.

[Arginine biosynthesis, glutamate => acetylcitrulline => arginine (module M00845, complete in this genome)]
Step 1: L-Glutamate <=> N-Acetyl-L-glutamate. Acetyl-CoA + L-Glutamate <=> CoA + N-Acetyl-L-glutamate (R00259, EC 2.3.1.1). Catalysed by bifunctional N-acetylglutamate synthase/kinase: RKE57_14260.
Step 2: N-Acetyl-L-glutamate <=> N-Acetyl-L-glutamate 5-phosphate. ATP + N-Acetyl-L-glutamate <=> ADP + N-Acetyl-L-glutamate 5-phosphate (R02649, EC 2.7.2.8). Catalysed by bifunctional N-acetylglutamate synthase/kinase: RKE57_14260.
Step 3: N-Acetyl-L-glutamate 5-phosphate <=> N-Acetyl-L-glutamate 5-semialdehyde. N-Acetyl-L-glutamate 5-semialdehyde + Orthophosphate + NADP+ <=> N-Acetyl-L-glutamate 5-phosphate + NADPH + H+ (R03443, EC 1.2.1.38). Catalysed by N-acetyl-gamma-glutamyl-phosphate reductase: argC (RKE57_14250).
Step 4: N-Acetyl-L-glutamate 5-semialdehyde <=> N-Acetylornithine. N-Acetylornithine + 2-Oxoglutarate <=> N-Acetyl-L-glutamate 5-semialdehyde + L-Glutamate (R02283, EC 2.6.1.11). Catalysed by acetylornithine/N-succinyldiaminopimelate aminotransferase: RKE57_17170.
Step 5: N-Acetylornithine + Carbamoyl phosphate <=> N-Acetyl-L-citrulline. Carbamoyl phosphate + N-Acetylornithine <=> Orthophosphate + N-Acetyl-L-citrulline (R07245, EC 2.1.3.9). Catalysed by N-acetylornithine carbamoyltransferase: RKE57_14275.
Step 6: N-Acetyl-L-citrulline <=> L-Citrulline. N-Acetyl-L-citrulline + H2O <=> Acetate + L-Citrulline (R09107, EC 3.5.1.16). Catalysed by acetylornithine deacetylase: RKE57_14265.
Step 7: L-Citrulline + L-Aspartate <=> N-(L-Arginino)succinate. ATP + L-Citrulline + L-Aspartate <=> AMP + Diphosphate + N-(L-Arginino)succinate (R01954, EC 6.3.4.5). Catalysed by argininosuccinate synthase: RKE57_14270.
Step 8: N-(L-Arginino)succinate <=> L-Arginine + Fumarate. N-(L-Arginino)succinate <=> Fumarate + L-Arginine (R01086, EC 4.3.2.1). Catalysed by argininosuccinate lyase: argH (RKE57_14245).

[PreQ1 biosynthesis, GTP => 7-Aminomethyl-7-deazaguanine (module M00988, complete in this genome)]
Step 1: GTP <=> Formamidopyrimidine nucleoside triphosphate. Reaction R00428 (folE), as in step 1 of module M00126.
Step 2: Formamidopyrimidine nucleoside triphosphate <=> 2,5-Diaminopyrimidine nucleoside triphosphate. Reaction R05046 (folE), as in step 2 of module M00126.
Step 3: 2,5-Diaminopyrimidine nucleoside triphosphate <=> 2,5-Diamino-6-(5'-triphosphoryl-3',4'-trihydroxy-2'-oxopentyl)-amino-4-oxopyrimidine. Reaction R05048 (folE), as in step 3 of module M00126.
Step 4: 2,5-Diamino-6-(5'-triphosphoryl-3',4'-trihydroxy-2'-oxopentyl)-amino-4-oxopyrimidine <=> 7,8-Dihydroneopterin 3'-triphosphate. Reaction R04639 (folE), as in step 4 of module M00126.
Step 5: 7,8-Dihydroneopterin 3'-triphosphate <=> 6-Carboxy-5,6,7,8-tetrahydropterin. 7,8-Dihydroneopterin 3'-triphosphate + H2O <=> 6-Carboxy-5,6,7,8-tetrahydropterin + Acetaldehyde + Triphosphate (R09959, EC 4.1.2.50). Catalysed by 6-pyruvoyltetrahydropterin/6-carboxytetrahydropterin synthase: queD (RKE57_02255).
Step 6: 6-Carboxy-5,6,7,8-tetrahydropterin <=> 7-Carboxy-7-carbaguanine. 6-Carboxy-5,6,7,8-tetrahydropterin <=> 7-Carboxy-7-carbaguanine + Ammonia (R10002, EC 4.3.99.3). Catalysed by 7-carboxy-7-deazaguanine synthase: queE (RKE57_16255).
Step 7: 7-Carboxy-7-carbaguanine <=> 7-Cyano-7-carbaguanine. 2 ATP + Ammonia + 7-Carboxy-7-carbaguanine <=> 2 AMP + 2 Diphosphate + 7-Cyano-7-carbaguanine (R09978, EC 6.3.4.20). Catalysed by 7-cyano-7-deazaguanine synthase: queC (RKE57_16250).
Step 8: 7-Cyano-7-carbaguanine <=> 7-Aminomethyl-7-carbaguanine. 7-Aminomethyl-7-carbaguanine + 2 NADP+ <=> 7-Cyano-7-carbaguanine + 2 NADPH + 2 H+ (R07605, EC 1.7.1.13). Catalysed by 7-cyano-7-deazaguanine reductase: queF (RKE57_19120).

[Shikimate pathway, phosphoenolpyruvate + erythrose-4P => chorismate (module M00022, complete in this genome)]
Step 1: Phosphoenolpyruvate + D-Erythrose 4-phosphate <=> 2-Dehydro-3-deoxy-D-arabino-heptonate 7-phosphate. Phosphoenolpyruvate + D-Erythrose 4-phosphate + H2O <=> 2-Dehydro-3-deoxy-D-arabino-heptonate 7-phosphate + Orthophosphate (R01826, EC 2.5.1.54). Catalysed by 3-deoxy-7-phosphoheptulonate synthase: RKE57_03790, RKE57_18755.
Step 2: 2-Dehydro-3-deoxy-D-arabino-heptonate 7-phosphate <=> 3-Dehydroquinate. 2-Dehydro-3-deoxy-D-arabino-heptonate 7-phosphate <=> 3-Dehydroquinate + Orthophosphate (R03083, EC 4.2.3.4). Catalysed by 3-dehydroquinate synthase: aroB (RKE57_15785).
Step 3: 3-Dehydroquinate <=> 3-Dehydroshikimate. 3-Dehydroquinate <=> 3-Dehydroshikimate + H2O (R03084, EC 4.2.1.10). Catalysed by 3-dehydroquinate dehydratase I: RKE57_00710; 3-dehydroquinate dehydratase II: aroQ (RKE57_18930).
Step 4: 3-Dehydroshikimate <=> Shikimate. Shikimate + NADP+ <=> 3-Dehydroshikimate + NADPH + H+ (R02413, EC 1.1.1.25). Catalysed by shikimate dehydrogenase: aroE (RKE57_20115).
Step 5: Shikimate <=> Shikimate 3-phosphate. ATP + Shikimate <=> ADP + Shikimate 3-phosphate (R02412, EC 2.7.1.71). Catalysed by shikimate kinase: RKE57_15780.
Step 6: Shikimate 3-phosphate <=> 5-O-(1-Carboxyvinyl)-3-phosphoshikimate. Phosphoenolpyruvate + Shikimate 3-phosphate <=> Orthophosphate + 5-O-(1-Carboxyvinyl)-3-phosphoshikimate (R03460, EC 2.5.1.19). Catalysed by 3-phosphoshikimate 1-carboxyvinyltransferase: aroA (RKE57_13325).
Step 7: 5-O-(1-Carboxyvinyl)-3-phosphoshikimate <=> Chorismate. 5-O-(1-Carboxyvinyl)-3-phosphoshikimate <=> Chorismate + Orthophosphate (R01714, EC 4.2.3.5). Catalysed by chorismate synthase: aroC (RKE57_14915).

[UDP-MurNAc biosynthesis, Fru-6P => UDP-MurNAc (module M00995, complete in this genome)]
Step 1: D-Fructose 6-phosphate <=> D-Glucosamine 6-phosphate. L-Glutamine + D-Fructose 6-phosphate <=> L-Glutamate + D-Glucosamine 6-phosphate (R00768, EC 2.6.1.16). Catalysed by glutamine---fructose-6-phosphate transaminase (isomerizing): RKE57_17850, glmS (RKE57_18235).
Step 2: D-Glucosamine 6-phosphate <=> alpha-D-Glucosamine 1-phosphate. alpha-D-Glucosamine 1-phosphate <=> D-Glucosamine 6-phosphate (R02060, EC 5.4.2.10). Catalysed by phosphoglucosamine mutase: glmM (RKE57_14845).
Step 3: alpha-D-Glucosamine 1-phosphate <=> N-Acetyl-alpha-D-glucosamine 1-phosphate. Acetyl-CoA + alpha-D-Glucosamine 1-phosphate <=> CoA + N-Acetyl-alpha-D-glucosamine 1-phosphate (R05332, EC 2.3.1.157). Catalysed by bifunctional UDP-N-acetylglucosamine pyrophosphorylase / glucosamine-1-phosphate N-acetyltransferase: glmU (RKE57_18280).
Step 4: N-Acetyl-alpha-D-glucosamine 1-phosphate <=> UDP-N-acetyl-alpha-D-glucosamine. UTP + N-Acetyl-alpha-D-glucosamine 1-phosphate <=> Diphosphate + UDP-N-acetyl-alpha-D-glucosamine (R00416, EC 2.7.7.23). Catalysed by bifunctional UDP-N-acetylglucosamine pyrophosphorylase / glucosamine-1-phosphate N-acetyltransferase: glmU.
Step 5: UDP-N-acetyl-alpha-D-glucosamine <=> UDP-N-acetyl-3-(1-carboxyvinyl)-D-glucosamine. Phosphoenolpyruvate + UDP-N-acetyl-alpha-D-glucosamine <=> UDP-N-acetyl-3-(1-carboxyvinyl)-D-glucosamine + Orthophosphate (R00660, EC 2.5.1.7). Catalysed by UDP-N-acetylglucosamine 1-carboxyvinyltransferase: murA (RKE57_04800).
